Path2Models BMID000000140560: Tryptophan metabolism
Organism: Geobacillus thermoleovorans CCB_US3_UF5
14 reactions and 24 genes.
The model assigns no subsystems; reactions are grouped by the KEGG pathway of their KEGG reaction, so a group may be only a fragment of its pathway. Arrows are two-way because the pipeline did not curate directions.

1. (S)-3-Hydroxybutanoyl-CoA hydro-lyase, EC 4.2.1.-, 4.2.1.116, 4.2.1.17, 4.2.1.55
   H2O + crotonoyl-CoA(4-) <-> (S)-3-hydroxybutanoyl-CoA(4-)  (intracellular)
   Genes: GTCCBUS3UF5_23130 or GTCCBUS3UF5_30250 or MetaCyc_GJY8_1346_MONOMER or MetaCyc_GJY8_1902_MONOMER or MetaCyc_GJY8_2000_MONOMER or MetaCyc_GJY8_2046_MONOMER or MetaCyc_GJY8_2265_MONOMER or MetaCyc_GJY8_2372_MONOMER or MetaCyc_GJY8_2373_MONOMER or MetaCyc_GJY8_3089_MONOMER or MetaCyc_GJY8_3187_MONOMER

2. (S)-3-Hydroxybutanoyl-CoA:NAD+ oxidoreductase, EC 1.1.1.157, 1.1.1.211, 1.1.1.35
   H(+) + NADH(2-) + acetoacetyl-CoA(4-) <-> (S)-3-hydroxybutanoyl-CoA(4-) + NAD(+)  (intracellular)
   Genes: GTCCBUS3UF5_33680 or GTCCBUS3UF5_15180 or GTCCBUS3UF5_23100 or GTCCBUS3UF5_38150

3. 2-oxoadipate dehydrogenase complex, EC 1.2.1.52, 1.2.4.2, 1.8.1.4, 2.3.1.61
   CoA + 2-oxoadipate(2-) + NAD(+) <-> NADH(2-) + CO(2) + glutaryl-CoA(5-)  (intracellular)
   Genes: GTCCBUS3UF5_11980

4. Indole-3-acetaldehyde:NAD+ oxidoreductase, EC 1.2.1.3
   H2O + indole-3-acetaldehyde + NAD(+) <-> 2 H(+) + NADH(2-) + indole-3-acetate  (intracellular)
   Genes: GTCCBUS3UF5_4760 or MetaCyc_GJY8_2267_MONOMER

5. Indole-3-acetamide amidohydrolase, EC 3.5.1.4
   H2O + indole-3-acetamide <-> NH4(+) + indole-3-acetate  (intracellular)
   Genes: GTCCBUS3UF5_25560

6. 3-Indoleacetonitrile aminohydrolase, EC 3.5.5.1
   H(+) + indole-3-acetonitrile + 2 H2O <-> H(+) + NH4(+) + indole-3-acetate  (intracellular)
   Genes: MetaCyc_GJY8_3943_MONOMER

7. 5-Hydroxyindoleacetaldehyde:NAD+ oxidoreductase, EC 1.2.1.3
   2 H(+) + NADH(2-) + (5-hydroxyindol-3-yl)acetate <-> (5-hydroxyindol-3-yl)acetaldehyde + H2O + NAD(+)  (intracellular)
   Genes: GTCCBUS3UF5_4760 or MetaCyc_GJY8_2267_MONOMER

8. 5-hydroxyindoleacetaldehyde:oxygen oxidoreductase, EC 1.2.3.1
   H(+) + (5-hydroxyindol-3-yl)acetate + hydrogen peroxide <-> (5-hydroxyindol-3-yl)acetaldehyde + H2O + dioxygen  (intracellular)
   Genes: GTCCBUS3UF5_4760

9. R02670, EC 1.11.1.21, 1.11.1.6
   2 H(+) + 2 hydrogen peroxide + 2 superoxide + Cinnavalininate <-> 2 3-hydroxyanthranilate + 4 dioxygen  (intracellular)
   Genes: GTCCBUS3UF5_19650

10. Acetyl-CoA:acetyl-CoA C-acetyltransferase, EC 2.3.1.16, 2.3.1.9
   CoA + acetoacetyl-CoA(4-) <-> 2 acetyl-CoA(4-)  (intracellular)
   Genes: GTCCBUS3UF5_19200 or GTCCBUS3UF5_38170

11. N-Formylanthranilate amidohydrolase, EC 3.5.1.9
   H2O + N-formylanthranilate <-> H(+) + anthranilate + formate  (intracellular)
   Genes: GTCCBUS3UF5_26330

12. N-Formyl-L-kynurenine amidohydrolase, EC 3.5.1.9
   H(+) + L-kynurenine zwitterion + formate <-> N-formyl-L-kynurenine zwitterion + H2O  (intracellular)
   Genes: GTCCBUS3UF5_26330

13. Aryl-formylamine amidohydrolase, EC 3.5.1.9
   H2O + 5-hydroxy-N-formylkynurenine <-> H(+) + 5-hydroxy-L-kynurenine + formate  (intracellular)
   Genes: GTCCBUS3UF5_26330

14. R04293
   H2O + quinolinate(2-) <-> cis,cis-2-amino-3-(3-oxoprop-1-enyl)but-2-enedioate  (intracellular)